One subsystem of SRR9220158.asm1 (Gibbons-Lab/2021_microbiome_course_data), a genome-scale metabolic model of an organism or community that the file does not name: 150 reactions and 124 genes.
The model file names no subsystems; reactions are grouped by the subsystem or pathway that their identifiers have in BiGG, VMH, KEGG or MetaCyc, so a group may be only a fragment of its pathway.

- 2',3'-Cyclic UMP + H2O => 3 UMP + H+ in the periplasm. 2',3'-cyclic-nucleotide phosphodiesterase (UMP) (periplasm) (EC 3.1.4.16), encoded by k141_101_55. Rhea 27878, 27879; KEGG R03538; MetaNetX MNXR94723.
- 3 UMP + H2O => Phosphate + Uridine in the periplasm. 3'-nucleotidase (UMP) (periplasm) (EC 3.1.3.6), encoded by k141_101_55 or k141_77_111. Rhea 27890, 27891; KEGG R01877; MetaNetX MNXR94932.
- 2',3'-Cyclic CMP + H2O => 3 CMP + H+ in the periplasm. 2',3'-cyclic-nucleotide phosphodiesterase (CMP) (periplasm) (EC 3.1.4.16), encoded by k141_101_55. Rhea 27882, 27883; KEGG R03929; MetaNetX MNXR94724.
- 3 CMP + H2O => Cytidine + Phosphate in the periplasm. 3'-nucleotidase (CMP) (periplasm) (EC 3.1.3.6), encoded by k141_101_55 or k141_114_255 or k141_77_111. Rhea 27894, 27895; KEGG R02370; MetaNetX MNXR94934.
- 2',3'-Cyclic AMP + H2O => 3 AMP + H+ in the periplasm. 2',3'-cyclic-nucleotide phosphodiesterase (AMP) (periplasm) (EC 3.1.4.16), encoded by k141_101_55. Rhea 27886, 27887; KEGG R03537; MetaNetX MNXR94722.
- 3 AMP + H2O => Adenosine + Phosphate in the periplasm. 3'-nucleotidase (AMP) (periplasm) (EC 3.1.3.6), encoded by k141_101_55 or k141_114_255 or k141_77_111. Rhea 27898, 27899; KEGG R01562; MetaNetX MNXR94935.
- 2',3'-Cyclic GMP + H2O => Guanosine 3 phosphate + H+ in the periplasm. 2',3'-cyclic-nucleotide phosphodiesterase (GMP) (periplasm) (EC 3.1.4.16), encoded by k141_101_55. Rhea 27858, 27859; KEGG R05135; MetaNetX MNXR94725.
- Guanosine 3 phosphate + H2O => Guanosine + Phosphate in the periplasm. 3'-nucleotidase (GMP) (periplasm) (EC 3.1.3.6), encoded by k141_101_55 or k141_77_111. Rhea 27862, 27863; KEGG R02148; MetaNetX MNXR94936.
- AMP + ATP <=> 2 ADP in the cytosol. Adenylate kinase (EC 2.7.4.3), encoded by k141_77_20. Rhea 12973, 12974; KEGG R00127; MetaNetX MNXR95450.
- AMP + GTP <=> ADP + GDP in the cytosol. Adentylate kinase (GTP) (EC 2.7.4.10, 2.7.4.4), encoded by k141_77_20. Rhea 29863, 29864; MetaNetX MNXR95452.
- ATP => CAMP + Diphosphate in the cytosol. Adenylate cyclase (EC 4.6.1.1), encoded by k141_123_44 or k141_64_4. Rhea 15389, 15390; KEGG R00089; MetaNetX MNXR95444.
- CAMP + H2O => AMP + H+ in the cytosol. 3',5'-cyclic-nucleotide phosphodiesterase (EC 3.1.4.17, 3.1.4.53), encoded by k141_137_25 or k141_24_5. Rhea 25277, 25278; KEGG R00191; MetaNetX MNXR95886.
- AMP + H2O => Adenine + Alpha-D-Ribose 5-phosphate in the cytosol. AMP nucleosidase (EC 3.2.2.4), encoded by k141_208_376. MetaNetX MNXR95827.
- Adenine + H2O + H+ => Hypoxanthine + Ammonium in the cytosol. Adenine deaminase (EC 3.5.4.2), encoded by k141_2_7. Rhea 23688, 23689; KEGG R01244; MetaNetX MNXR95443.
- H2O + Hypoxanthine + NAD+ => H+ + NADH + Xanthine in the cytosol. Hypoxanthine dehydrogenase (EC 1.17.1.4), encoded by k141_114_104 or k141_114_110 or k141_114_117 or k141_114_119 or (k141_114_105 and k141_114_117) or (k141_114_117 and k141_114_119) or (k141_114_118 and k141_114_119) or (k141_114_118 and k141_53_4) or (k141_114_117 and k141_114_118 and k141_114_119). Rhea 24670, 24671; KEGG R01768; MetaNetX MNXR100747.
- Phosphate + Xanthosine <=> Alpha-D-Ribose 1-phosphate + Xanthine in the cytosol. Purine-nucleoside phosphorylase (Xanthosine) (EC 2.4.2.-, 2.4.2.1), encoded by k141_78_219. Rhea 27638, 27639; KEGG R02297; MetaNetX MNXR103349.
- Adenosine + Phosphate <=> Adenine + Alpha-D-Ribose 1-phosphate in the cytosol. Purine-nucleoside phosphorylase (Adenosine) (EC 2.4.2.1), encoded by k141_78_219. Rhea 27642, 27643; KEGG R01561; MetaNetX MNXR103343.
- Adenine + 5-Phospho-alpha-D-ribose 1-diphosphate => AMP + Diphosphate in the cytosol. Adenine phosphoribosyltransferase (EC 2.4.2.7, 2.4.2.8), encoded by k141_77_25 or k141_78_76. Rhea 16609, 16610; KEGG R00190; MetaNetX MNXR95482.
- Deoxyadenosine + Phosphate <=> 2-Deoxy-D-ribose 1-phosphate + Adenine in the cytosol. Purine-nucleoside phosphorylase (Deoxyadenosine) (EC 2.4.2.1), encoded by k141_78_219. Rhea 27742, 27743; KEGG R02557; MetaNetX MNXR103344.
- Deoxyuridine + Phosphate <=> 2-Deoxy-D-ribose 1-phosphate + Uracil in the cytosol. Deoxyuridine phosphorylase (EC 2.4.2.1, 2.4.2.2, 2.4.2.3, 2.4.2.4), encoded by k141_123_18 or k141_78_219 or k141_78_221. Rhea 22824, 22825; KEGG R02484; MetaNetX MNXR97818.
- Deoxyguanosine + Phosphate <=> 2-Deoxy-D-ribose 1-phosphate + Guanine in the cytosol. Purine-nucleoside phosphorylase (Deoxyguanosine) (EC 2.4.2.1, 2.4.2.4), encoded by k141_78_219. Rhea 27738, 27739; KEGG R01969; MetaNetX MNXR103346.
- Deoxyinosine + Phosphate <=> 2-Deoxy-D-ribose 1-phosphate + Hypoxanthine in the cytosol. Purine-nucleoside phosphorylase (Deoxyinosine) (EC 2.4.2.1, 2.4.2.4), encoded by k141_78_219. Rhea 27750, 27751; KEGG R02748; MetaNetX MNXR103348.
- Phosphate + Thymidine <=> 2-Deoxy-D-ribose 1-phosphate + Thymine in the cytosol. Thymidine phosphorylase (EC 2.4.2.2, 2.4.2.4), encoded by k141_78_221. Rhea 16037, 16038; KEGG R01570; MetaNetX MNXR104887.
- Hypoxanthine + 5-Phospho-alpha-D-ribose 1-diphosphate => IMP + Diphosphate in the cytosol. Hypoxanthine phosphoribosyltransferase (Hypoxanthine) (EC 2.4.2.8), encoded by k141_53_72 or k141_78_76. Rhea 17973, 17974; KEGG R01132; MetaNetX MNXR100752.
- H2O + IMP => Inosine + Phosphate in the cytosol. 5'-nucleotidase (IMP) (EC 3.1.3.5, 3.1.3.99), encoded by k141_114_255 or k141_46_158 or k141_71_111 or k141_77_14. Rhea 27718, 27719; KEGG R01126; MetaNetX MNXR102030.
- H2O + Inosine => Hypoxanthine + D-Ribose in the cytosol. Inosine hydrolase (EC 3.2.2.1, 3.2.2.2, 3.2.2.8), encoded by k141_144_89 or k141_65_139 or k141_78_168. Rhea 16657, 16658; KEGG R01770; MetaNetX MNXR100844.
- Inosine + Phosphate <=> Hypoxanthine + Alpha-D-Ribose 1-phosphate in the cytosol. Purine-nucleoside phosphorylase (Inosine) (EC 2.4.2.1, 2.4.2.15), encoded by k141_78_219. Rhea 27646, 27647; KEGG R01863; MetaNetX MNXR103347.
- Guanosine + Phosphate <=> Guanine + Alpha-D-Ribose 1-phosphate in the cytosol. Purine-nucleoside phosphorylase (Guanosine) (EC 2.4.2.1, 2.4.2.15), encoded by k141_78_219. Rhea 13233, 13234; KEGG R02147; MetaNetX MNXR103345.
- Guanine + H2O + H+ => Ammonium + Xanthine in the cytosol. Guanine deaminase (EC 3.5.4.3), encoded by k141_114_102 or k141_5_111. Rhea 14665, 14666; KEGG R01676; MetaNetX MNXR100464.
- H2O + NAD+ + Xanthine => H+ + NADH + Urate in the cytosol. Xanthine dehydrogenase (EC 1.17.1.4), encoded by k141_114_104 or k141_114_110 or k141_114_117 or k141_53_2 or (k141_114_105 and k141_114_117) or (k141_114_117 and k141_114_119) or (k141_114_118 and k141_114_119) or (k141_114_118 and k141_53_4) or (k141_114_117 and k141_114_118 and k141_114_119). Rhea 16669, 16670; KEGG R02103; MetaNetX MNXR105225.
- 5-Phospho-alpha-D-ribose 1-diphosphate + Xanthine => Diphosphate + Xanthosine 5'-phosphate in the cytosol. Xanthine phosphoribosyltransferase (EC 2.4.2.22, 2.4.2.8), encoded by k141_53_72 or k141_78_76. Rhea 10800, 10801; KEGG R02142; MetaNetX MNXR105243.
- H2O + Xanthosine 5'-phosphate => Phosphate + Xanthosine in the cytosol. 5'-nucleotidase (XMP) (EC 3.1.3.5), encoded by k141_101_55 or k141_114_255 or k141_71_111 or k141_77_14. Rhea 28530, 28531; KEGG R02719; MetaNetX MNXR102029.
- H2O + Xanthosine => D-Ribose + Xanthine in the cytosol. Xanthosine hydrolase (EC 3.2.2.1), encoded by k141_144_89 or k141_65_139 or k141_78_168. Rhea 27994, 27995; KEGG R02143; MetaNetX MNXR105245.
- Guanine + 5-Phospho-alpha-D-ribose 1-diphosphate => GMP + Diphosphate in the cytosol. Guanine phosphoribosyltransferase (EC 2.4.2.22, 2.4.2.7, 2.4.2.8), encoded by k141_53_72 or k141_77_25 or k141_78_76. Rhea 25424, 25425; KEGG R01229; MetaNetX MNXR100409.
- ATP + GMP <=> ADP + GDP in the cytosol. Guanylate kinase (GMP:ATP) (EC 2.7.4.8), encoded by k141_120_9. Rhea 20780, 20781; KEGG R00332; MetaNetX MNXR100144.
- GMP + H2O => Guanosine + Phosphate in the cytosol. 5'-nucleotidase (GMP) (EC 3.1.3.5), encoded by k141_101_55 or k141_114_255 or k141_46_158 or k141_53_63 or k141_65_126 or k141_71_111 or k141_77_14. Rhea 27714, 27715; KEGG R01227; MetaNetX MNXR100381.
- ATP + Guanosine => ADP + GMP + H+ in the cytosol. Guanosine kinase (EC 2.7.1.73), encoded by k141_77_17. Rhea 27710, 27711; KEGG R01228; MetaNetX MNXR100432.
- Phosphate + Uridine <=> Alpha-D-Ribose 1-phosphate + Uracil in the cytosol. Pyrimidine-nucleoside phosphorylase (uracil) (EC 2.4.2.2, 2.4.2.3), encoded by k141_123_18 or k141_78_221. Rhea 24388, 24389; KEGG R01876; MetaNetX MNXR103377.
- 5,6-dihydrouracil + NAD+ <=> H+ + NADH + Uracil in the cytosol. Dihydrouracil dehydrogenase (NAD) (EC 1.3.1.1), encoded by k141_144_104 or k141_144_105 or (k141_144_104 and k141_144_105). Rhea 20189, 20190; KEGG R00977; MetaNetX MNXR97816.
- H+ + NADH + O2 + Uracil => NAD+ + Ureidoacrylate peracid in the cytosol. Pyrimidine oxygenase, encoded by k141_191_69 or (k141_191_64 and k141_191_69). MetaNetX MNXR103383.
- H2O + Ureidoacrylate peracid => Carbamate + H+ + Peroxyaminoacrylate in the cytosol. Peroxyureidoacrylate hydrolase (EC 3.5.1.110), encoded by k141_191_65. Rhea 31591, 31592; KEGG R09947; MetaNetX MNXR105143.
- Carbamate + 2 H+ => CO2 + Ammonium in the cytosol. Carbamate deaminase (EC 3.5.1.110, 4.2.1.104), spontaneous (no gene). Rhea 15649, 15650; KEGG R07316; MetaNetX MNXR96481.
- NADH + Peroxyaminoacrylate => 3-Aminoacrylate + H2O + NAD+ in the cytosol. Peroxyaminoacrylate reductase, encoded by k141_191_66. MetaNetX MNXR103056.
- 3-Aminoacrylate + H2O + H+ => Malonate semialdehyde + Ammonium in the cytosol. 3-aminoacrylate hydrolase (EC 3.5.1.-), encoded by k141_191_67. Rhea 34947, 34948; KEGG R09983; MetaNetX MNXR94854.
- 5-Phospho-alpha-D-ribose 1-diphosphate + Uracil => Diphosphate + UMP in the cytosol. Uracil phosphoribosyltransferase (EC 2.4.2.9), encoded by k141_161_10. Rhea 13017, 13018; KEGG R00966; MetaNetX MNXR105142.
- H2O + UMP => Phosphate + Uridine in the cytosol. 5'-nucleotidase (UMP) (EC 3.1.3.5), encoded by k141_101_55 or k141_114_255 or k141_65_126 or k141_71_111 or k141_77_14 or k141_78_230. Rhea 29359, 29360; KEGG R00963; MetaNetX MNXR102032.
- ATP + Uridine => ADP + H+ + UMP in the cytosol. Uridine kinase  ATPUridine (EC 2.7.1.213, 2.7.1.48), encoded by k141_81_2. Rhea 16825, 16826; KEGG R00964; MetaNetX MNXR105162.
- ATP + UMP <=> ADP + UDP in the cytosol. UMP kinase (EC 2.7.4.14, 2.7.4.22, 2.7.4.4), encoded by k141_219_112 or k141_78_32 or k141_78_67 or (k141_219_112 and k141_78_32). Rhea 24400, 24401; KEGG R00158; MetaNetX MNXR105118.
- GTP + Uridine => GDP + H+ + UMP in the cytosol. Uridine kinase (GTP:Uridine) (EC 2.7.1.48), encoded by k141_81_2. Rhea 27650, 27651; KEGG R00968; MetaNetX MNXR105163.
- ATP + Inosine => ADP + H+ + IMP in the cytosol. Insosine kinase (EC 2.7.1.73), encoded by k141_77_17. Rhea 21140, 21141; KEGG R01131; MetaNetX MNXR100845.
- 2 ATP + H+ => P1,P4-Bis(5'-adenosyl) tetraphosphate + Diphosphate in the cytosol. Ap4A synthetase (EC 2.7.7), encoded by k141_114_95 or k141_181_121. Rhea 34935, 34936; MetaNetX MNXR95858.
- P1,P4-Bis(5'-adenosyl) tetraphosphate + H2O => 2 ADP + 2 H+ in the cytosol. Ap4A hydrolase (EC 3.6.1.41), encoded by k141_78_148. Rhea 24252, 24253; KEGG R00125; MetaNetX MNXR95856.
- ATP + H2O + H+ => ITP + Ammonium in the cytosol. ATP amine hydrolysis (spontaneous) (EC 3.5.4.17, 3.5.4.18), spontaneous (no gene). Rhea 13037, 13038; KEGG R00088; MetaNetX MNXR96130.
- AMP + ITP <=> ADP + IDP in the cytosol. Adentylate kinase (ITP), encoded by k141_77_20. Rhea 29867, 29868; MetaNetX MNXR95453.
- H2O + ITP => H+ + IDP + Phosphate in the cytosol. Nucleoside-triphosphatase (ITP) (EC 3.6.1.5), encoded by k141_181_152 or k141_78_204. Rhea 28330, 28331; KEGG R00719; MetaNetX MNXR100892.
- H2O + ITP => H+ + IMP + Diphosphate in the cytosol. Nucleoside triphosphate pyrophosphorylase (itp) (EC 3.6.1.-, 3.6.1.8, 3.6.1.9), encoded by k141_114_215 or k141_114_24. Rhea 29399, 29400; KEGG R00720; MetaNetX MNXR102056.
- Cytosine + H2O + H+ => Ammonium + Uracil in the cytosol. Cytosine deaminase (EC 3.5.4.1), encoded by k141_5_111 or k141_77_150. Rhea 20605, 20606; KEGG R00974; MetaNetX MNXR96927.
- ATP + CMP <=> ADP + CDP in the cytosol. Cytidylate kinase (CMP) (EC 2.7.4.14, 2.7.4.25), encoded by k141_219_112 or k141_78_67. Rhea 11600, 11601; KEGG R00512; MetaNetX MNXR97047.
- CDP + H2O => CMP + H+ + Phosphate in the cytosol. CDP phosphohydrolase (EC 3.6.1.5, 3.6.1.6), encoded by k141_120_40. KEGG R00514; MetaNetX MNXR96559.
- ATP + CDP <=> ADP + CTP in the cytosol. Nucleoside-diphosphate kinase (ATP:CDP) (EC 2.7.4.6), encoded by k141_208_65 or k141_5_70 or k141_77_20. Rhea 25237, 25238; KEGG R00570; MetaNetX MNXR101936.
- CTP + H2O => CDP + H+ + Phosphate in the cytosol. Nucleoside-triphosphatase (CTP) (EC 3.6.1.15, 3.6.1.5), encoded by k141_120_14 or k141_181_152. Rhea 29387, 29388; KEGG R00569; MetaNetX MNXR102045.
- CDP + H+ + Phosphoenolpyruvate => CTP + Pyruvate in the cytosol. Pyruvate kinase(4) (EC 2.7.1.40), encoded by k141_208_246 or k141_208_65. KEGG R00572; MetaNetX MNXR103373.
- CTP + H2O => CMP + H+ + Diphosphate in the cytosol. Nucleoside triphosphate pyrophosphorylase (ctp) (EC 3.6.1.65, 3.6.1.8, 3.6.1.9), encoded by k141_114_215 or k141_208_148. Rhea 27762, 27763; KEGG R00515; MetaNetX MNXR102053.
- CTP + Reduced thioredoxin => DCTP + H2O + Oxidized thioredoxin in the cytosol. Ribonucleoside triphosphate reductase  CTP (EC 1.17.4.2), encoded by k141_101_35 or k141_123_65. KEGG R02022; MetaNetX MNXR104076.
- DCTP + H2O + H+ => DUTP + Ammonium in the cytosol. DCTP deaminase (EC 3.5.4.13), encoded by k141_81_3. Rhea 22680, 22681; KEGG R02325; MetaNetX MNXR97201.
- DUTP + H2O => DUMP + H+ + Diphosphate in the cytosol. DUTP diphosphatase (EC 3.6.1.-, 3.6.1.23, 3.6.1.9), encoded by k141_114_215 or k141_120_17 or k141_147_166. Rhea 10248, 10249; KEGG R02100; MetaNetX MNXR97822.
- DUMP + H2O => Deoxyuridine + Phosphate in the cytosol. 5'-nucleotidase (dUMP) (EC 3.1.3.5, 3.1.3.89), encoded by k141_101_55 or k141_114_255 or k141_147_128 or k141_53_63 or k141_78_230. Rhea 29355, 29356; KEGG R02102; MetaNetX MNXR102028.
- ATP + Deoxyuridine => ADP + DUMP + H+ in the cytosol. Deoxyuridine kinase (ATP:Deoxyuridine) (EC 2.7.1.145, 2.7.1.21), encoded by k141_99_7. Rhea 28206, 28207; KEGG R02099; MetaNetX MNXR97817.
- DUMP + 5,10-Methylenetetrahydrofolate => 7,8-Dihydrofolate + DTMP in the cytosol. Thymidylate synthase (EC 2.1.1.45), encoded by k141_114_174. Rhea 12104, 12105; KEGG R02101; MetaNetX MNXR104889.
- ATP + DTMP <=> ADP + DTDP in the cytosol. DTMP kinase (EC 2.7.4.12, 2.7.4.13, 2.7.4.9), encoded by k141_82_3. Rhea 13517, 13518; KEGG R02094; MetaNetX MNXR97804.
- ATP + DTDP <=> ADP + DTTP in the cytosol. Nucleoside-diphosphate kinase (ATP:dTDP) (EC 2.7.4.6), encoded by k141_5_70 or k141_77_20. Rhea 27682, 27683; KEGG R02093; MetaNetX MNXR101937.
- DTTP + H2O => DTMP + H+ + Diphosphate in the cytosol. Nucleoside triphosphate pyrophosphorylase (dttp) (EC 3.6.1.19, 3.6.1.9), encoded by k141_114_215 or k141_137_224 or k141_147_166. Rhea 28534, 28535; KEGG R11323; MetaNetX MNXR97809.
- DTMP + H2O => Phosphate + Thymidine in the cytosol. 5'-nucleotidase (dTMP) (EC 3.1.3.35, 3.1.3.5, 3.1.3.89), encoded by k141_101_55 or k141_114_255 or k141_147_128 or k141_53_63 or k141_71_111 or k141_78_230. Rhea 11080, 11081; KEGG R01569; MetaNetX MNXR102035.
- ATP + Thymidine => ADP + DTMP + H+ in the cytosol. Thymidine kinase (ATP:thymidine) (EC 2.7.1.145, 2.7.1.21), encoded by k141_99_7. Rhea 19129, 19130; KEGG R01567; MetaNetX MNXR104885.
- DTDP + H+ + Phosphoenolpyruvate => DTTP + Pyruvate in the cytosol. RE2954, encoded by k141_208_246.
- ATP + DUMP <=> ADP + DUDP in the cytosol. Uridylate kinase (dUMP) (EC 2.7.4.13, 2.7.4.4, 2.7.4.9), encoded by k141_219_112 or k141_78_32 or k141_82_3. Rhea 30655, 30656; KEGG R02098; MetaNetX MNXR105160.
- ATP + DUDP <=> ADP + DUTP in the cytosol. Nucleoside-diphosphate kinase (ATP:dUDP) (EC 2.7.4.6), encoded by k141_5_70 or k141_77_20. Rhea 28582, 28583; KEGG R02331; MetaNetX MNXR101938.
- ATP + DCDP <=> ADP + DCTP in the cytosol. Nucleoside-diphosphate kinase (ATP:dCDP) (EC 2.7.4.6), encoded by k141_5_70 or k141_77_20. Rhea 27678, 27679; KEGG R02326; MetaNetX MNXR101939.
- DCTP + H2O => DCMP + H+ + Diphosphate in the cytosol. Nucleoside triphosphate pyrophosphorylase (dctp) (EC 3.6.1.12, 3.6.1.65, 3.6.1.9), encoded by k141_114_215 or k141_147_166 or k141_208_148. Rhea 22636, 22637; KEGG R01668; MetaNetX MNXR97203.
- ATP + DCMP <=> ADP + DCDP in the cytosol. Cytidylate kinase (dCMP) (EC 2.7.4.13, 2.7.4.14, 2.7.4.25), encoded by k141_219_112. Rhea 25094, 25095; KEGG R01665; MetaNetX MNXR97053.
- DCMP + H2O => Deoxycytidine + Phosphate in the cytosol. 5'-nucleotidase (dCMP) (EC 3.1.3.5, 3.1.3.89), encoded by k141_101_55 or k141_114_255 or k141_147_128 or k141_53_63 or k141_71_111. Rhea 29363, 29364; KEGG R01664; MetaNetX MNXR102033.
- Deoxycytidine + H2O + H+ => Deoxyuridine + Ammonium in the cytosol. Deoxycytidine deaminase (EC 3.5.4.5), encoded by k141_144_108. Rhea 13433, 13434; KEGG R02485; MetaNetX MNXR97207.
- CTP + Flavodoxin (reduced) - obsolete => DCTP + Flavodoxin (oxidized) - obsolete + H2O in the cytosol. Ribonucleoside-triphosphate reductase (CTP) (flavodoxin), encoded by (k141_101_35 and k141_114_90) or (k141_101_35 and k141_65_117) or (k141_101_35 and k141_101_36 and k141_114_90 and k141_71_91) or (k141_101_35 and k141_101_36 and k141_65_117 and k141_71_91). MetaNetX MNXR104077.
- CDP + Reduced thioredoxin => DCDP + H2O + Oxidized thioredoxin in the cytosol. Ribonucleoside-diphosphate reductase (CDP) (EC 1.17.4.1), encoded by k141_123_65 or k141_22_6 or (k141_114_321 and k141_114_322) or (k141_123_65 and k141_144_18) or (k141_144_17 and k141_144_18) or (k141_144_18 and k141_210_14) or (k141_144_18 and k141_22_6) or (k141_114_321 and k141_114_322 and k141_114_323) or (k141_123_65 and k141_144_17 and k141_144_18) or (k141_144_17 and k141_144_18 and k141_22_6). KEGG R02024; MetaNetX MNXR104064.
- CDP + Glutaredoxin (reduced) => DCDP + Glutaredoxin (oxidized) + H2O in the cytosol. Ribonucleoside-diphosphate reductase (CDP) (glutaredoxin), encoded by k141_208_44 or (k141_114_321 and k141_114_322 and k141_120_44) or (k141_114_321 and k141_114_322 and k141_191_22) or (k141_114_321 and k141_114_322 and k141_208_44) or (k141_114_321 and k141_114_322 and k141_219_50). MetaNetX MNXR104065.
- 2 GTP => Cyclic diguanosine monophosphate + 2 Diphosphate in the cytosol. Diguanylate cyclase, encoded by k141_144_182 or k141_196_113 or k141_196_69 or k141_208_173 or k141_208_174 or k141_208_181 or k141_208_341 or k141_24_4 or k141_77_109 or k141_94_11 or k141_94_25 or k141_94_32 or k141_94_33. MetaNetX MNXR97353.
- GTP + 2 H2O => GMP + 2 H+ + 2 Phosphate in the cytosol. GTP diphosphohydrolase (EC 3.6.1.5), encoded by k141_120_7. MetaNetX MNXR100458.
- GTP + H2O + H+ => Ammonium + XTP in the cytosol. GTP amine hydrolysis (spontaneous), spontaneous (no gene). MetaNetX MNXR100459.
- H2O + XTP => H+ + Diphosphate + Xanthosine 5'-phosphate in the cytosol. Nucleoside triphosphate pyrophosphorylase (xtp) (EC 3.6.1.-, 3.6.1.66), encoded by k141_114_215 or k141_114_24. Rhea 28610, 28611; KEGG R02720; MetaNetX MNXR102051.
- GTP => 3',5'-Cyclic GMP + Diphosphate in the cytosol. Guanylate cyclase (EC 4.6.1.1, 4.6.1.2), encoded by k141_196_113 or k141_196_69 or k141_78_353. Rhea 13665, 13666; KEGG R00434; MetaNetX MNXR100463.
- 3',5'-Cyclic GMP + H2O => GMP + H+ in the cytosol. 3',5'-cyclic-nucleotide phosphodiesterase (EC 3.1.4.17, 3.1.4.35), encoded by k141_144_182 or k141_196_113 or k141_208_203 or k141_24_5. Rhea 16957, 16958; KEGG R01234; MetaNetX MNXR100078.
- 5-Phosphoguanylyl(3->5)guanosine + H2O => 2 GMP + H+ in the cytosol. Linear diguanylate phosphodiesterase, encoded by k141_196_113. MetaNetX MNXR101036.
- GDP + H2O => GMP + H+ + Phosphate in the cytosol. Nucleoside diphosphatase  GDP (EC 3.6.1.42, 3.6.1.5, 3.6.1.6), encoded by k141_120_40 or k141_216_12. Rhea 22156, 22157; KEGG R00328; MetaNetX MNXR101928.
- H2O + UDP => H+ + Phosphate + UMP in the cytosol. Nucleoside diphosphatase  UDP (EC 3.1.3.2, 3.6.1.5, 3.6.1.6, 3.6.1.9), encoded by k141_120_40. KEGG R00155; MetaNetX MNXR101931.
- ATP + GDP <=> ADP + GTP in the cytosol. Nucleoside-diphosphate kinase (ATP:GDP) (EC 2.7.4.6), encoded by k141_208_65 or k141_5_70 or k141_77_20. Rhea 27686, 27687; KEGG R00330; MetaNetX MNXR96119.
- ATP + UDP <=> ADP + UTP in the cytosol. Nucleoside-diphosphate kinase (ATP:UDP) (EC 2.7.4.6), encoded by k141_5_70 or k141_77_20. Rhea 25098, 25099; KEGG R00156; MetaNetX MNXR101935.
- H2O + UTP => H+ + Diphosphate + UMP in the cytosol. Nucleoside triphosphate pyrophosphorylase (utp) (EC 3.6.1.8, 3.6.1.9), encoded by k141_114_215 or k141_137_224. Rhea 29395, 29396; KEGG R00662; MetaNetX MNXR102055.
- Reduced thioredoxin + UTP => DUTP + H2O + Oxidized thioredoxin in the cytosol. Ribonucleoside triphosphate reductase  UTP (EC 1.17.4.2), encoded by k141_101_35 or k141_123_65. KEGG R02023; MetaNetX MNXR104079.
- Flavodoxin (reduced) - obsolete + UTP => DUTP + Flavodoxin (oxidized) - obsolete + H2O in the cytosol. Ribonucleoside-triphosphate reductase (UTP) (flavodoxin), encoded by (k141_101_35 and k141_114_90) or (k141_101_35 and k141_65_117) or (k141_101_35 and k141_101_36 and k141_114_90 and k141_71_91) or (k141_101_35 and k141_101_36 and k141_65_117 and k141_71_91). MetaNetX MNXR104080.
- ATP + H+ + Nicotinate D-ribonucleotide <=> Deamino-NAD+ + Diphosphate in the cytosol. Nicotinate-nucleotide adenylyltransferase (EC 2.7.7.1, 2.7.7.18), encoded by k141_65_151. Rhea 22860, 22861; KEGG R03005; MetaNetX MNXR101978.
- H2O + Xanthosine 5'-phosphate => Phosphate + Xanthosine in the periplasm. 5'-nucleotidase (XMP) (EC 3.1.3.5), encoded by k141_181_50 or k141_77_14. Rhea 28530, 28531; KEGG R02719; MetaNetX MNXR102029.
- H2O + IMP => Inosine + Phosphate in the periplasm. 5'-nucleotidase (IMP) (EC 3.1.3.5, 3.1.3.99), encoded by k141_181_50 or k141_77_14. Rhea 27718, 27719; KEGG R01126; MetaNetX MNXR102030.
- DIMP C10H12N4O7P + H2O => Deoxyinosine + Phosphate in the periplasm. 5'-nucleotidase (dIMP) (periplasm), encoded by k141_181_50 or k141_77_14. Rhea 29383, 29384; MetaNetX MNXR102031.
- DUMP + H2O => Deoxyuridine + Phosphate in the periplasm. 5'-nucleotidase (dUMP) (EC 3.1.3.5, 3.1.3.89), encoded by k141_181_50 or k141_77_14. Rhea 29355, 29356; KEGG R02102; MetaNetX MNXR102028.
- H2O + UMP => Phosphate + Uridine in the periplasm. 5'-nucleotidase (UMP) (EC 3.1.3.5), encoded by k141_181_50 or k141_77_111 or k141_77_14. Rhea 29359, 29360; KEGG R00963; MetaNetX MNXR102032.
- DCMP + H2O => Deoxycytidine + Phosphate in the periplasm. 5'-nucleotidase (dCMP) (EC 3.1.3.5, 3.1.3.89), encoded by k141_181_50 or k141_77_14. Rhea 29363, 29364; KEGG R01664; MetaNetX MNXR102033.
- CMP + H2O => Cytidine + Phosphate in the cytosol. 5'-nucleotidase (CMP) (EC 3.1.3.5, 3.1.3.91), encoded by k141_101_55 or k141_114_255 or k141_65_126 or k141_71_111 or k141_77_14. Rhea 29367, 29368; KEGG R00511; MetaNetX MNXR102034.
- Cytidine + H2O + H+ => Ammonium + Uridine in the cytosol. Cytidine deaminase (EC 3.5.4.5), encoded by k141_144_108. Rhea 16069, 16070; KEGG R01878; MetaNetX MNXR97039.
- ATP + Cytidine => ADP + CMP + H+ in the cytosol. ATP:cytidine 5'-phosphotransferase (EC 2.7.1.213, 2.7.1.48), encoded by k141_81_2. Rhea 24674, 24675; KEGG R00513; MetaNetX MNXR97041.
- Cytidine + GTP => CMP + GDP + H+ in the cytosol. Cytidine kinase (GTP) (EC 2.7.1.213, 2.7.1.48), encoded by k141_81_2. Rhea 28162, 28163; KEGG R00517; MetaNetX MNXR97042.
- CMP + H2O => Cytidine + Phosphate in the periplasm. 5'-nucleotidase (CMP) (EC 3.1.3.5, 3.1.3.91), encoded by k141_181_50 or k141_77_111 or k141_77_14. Rhea 29367, 29368; KEGG R00511; MetaNetX MNXR102034.
- DTMP + H2O => Phosphate + Thymidine in the periplasm. 5'-nucleotidase (dTMP) (EC 3.1.3.35, 3.1.3.5, 3.1.3.89), encoded by k141_181_50 or k141_77_14. Rhea 11080, 11081; KEGG R01569; MetaNetX MNXR102035.
- DAMP + H2O => Deoxyadenosine + Phosphate in the periplasm. 5'-nucleotidase (dAMP) (EC 3.1.3.5, 3.1.3.89), encoded by k141_181_50 or k141_77_14. Rhea 29371, 29372; KEGG R02088; MetaNetX MNXR102036.
- AMP + H2O => Adenosine + Phosphate in the cytosol. 5'-nucleotidase (AMP) (EC 3.1.3.5), encoded by k141_101_55 or k141_114_255 or k141_46_158 or k141_53_63 or k141_65_126 or k141_71_111 or k141_77_14. Rhea 29375, 29376; KEGG R00183; MetaNetX MNXR102037.
- Adenosine + H2O + H+ => Inosine + Ammonium in the cytosol. Adenosine deaminase (EC 3.5.4.4), encoded by k141_208_12 or k141_5_111. Rhea 24408, 24409; KEGG R01560; MetaNetX MNXR95432.
- Adenosine + ATP => ADP + AMP + H+ in the cytosol. Adenosine kinase (EC 2.7.1.20, 2.7.1.74), encoded by k141_147_71 or k141_208_160 or k141_77_20. Rhea 20824, 20825; KEGG R00185; MetaNetX MNXR95456.
- AMP + H2O => Adenosine + Phosphate in the periplasm. 5'-nucleotidase (AMP) (EC 3.1.3.5), encoded by k141_181_50 or k141_77_111 or k141_77_14. Rhea 29375, 29376; KEGG R00183; MetaNetX MNXR102037.
- DGMP + H2O => Deoxyguanosine + Phosphate in the periplasm. 5'-nucleotidase (dGMP) (EC 3.1.3.5, 3.1.3.89), encoded by k141_181_50 or k141_77_14. Rhea 29379, 29380; KEGG R01968; MetaNetX MNXR102038.
- GMP + H2O => Guanosine + Phosphate in the periplasm. 5'-nucleotidase (GMP) (EC 3.1.3.5), encoded by k141_181_50 or k141_77_111 or k141_77_14. Rhea 27714, 27715; KEGG R01227; MetaNetX MNXR100381.
- GTP + H2O => GDP + H+ + Phosphate in the cytosol. Nucleoside-triphosphatase (GTP) (EC 3.6.1.15, 3.6.1.5, 3.6.5.1, 3.6.5.2, 3.6.5.3, 3.6.5.4, 3.6.5.5, 3.6.5.6), encoded by k141_114_273 or k141_114_66 or k141_144_77 or k141_159_46 or k141_181_152 or k141_181_161 or k141_46_212 or k141_78_262 or (k141_114_24 and k141_119_4 and k141_46_212). Rhea 19669, 19670; KEGG R00335; MetaNetX MNXR102043.
- GTP + H2O => GDP + H+ + Phosphate in the periplasm. Nucleoside-triphosphatase (GTP) (periplasm) (EC 3.6.1.15, 3.6.1.5, 3.6.5.1, 3.6.5.2, 3.6.5.3, 3.6.5.4, 3.6.5.5, 3.6.5.6), encoded by k141_191_87. Rhea 19669, 19670; KEGG R00335; MetaNetX MNXR102043.
- GTP + H2O => GMP + H+ + Diphosphate in the cytosol. Nucleoside triphosphate pyrophosphorylase (gtp) (EC 3.6.1.-, 3.6.1.8, 3.6.1.9), encoded by k141_114_215 or k141_78_100 or (k141_114_321 and k141_114_322). Rhea 29391, 29392; KEGG R00426; MetaNetX MNXR102052.
- ATP + H2O => AMP + H+ + Diphosphate in the cytosol. Nucleoside triphosphate pyrophosphorylase (atp) (EC 3.6.1.8, 3.6.1.9), encoded by k141_114_215 or k141_219_107. Rhea 14245, 14246; KEGG R00087; MetaNetX MNXR102054.
- GTP + H2O => Guanosine + Inorganic triphosphate in the cytosol. Nucleoside triphosphate tripolyhydrolase, encoded by k141_78_41. Rhea 30559, 30560; MetaNetX MNXR102058.
- H+ + Phosphoenolpyruvate + UDP => Pyruvate + UTP in the cytosol. Pyruvate kinase(2) (EC 2.7.1.40), encoded by k141_208_246 or k141_208_65. KEGG R00659; MetaNetX MNXR103372.
- GDP + H+ + Phosphoenolpyruvate => GTP + Pyruvate in the cytosol. Pyruvate kinase(3) (EC 2.7.1.40), encoded by k141_208_246 or k141_208_65. Rhea 30295, 30296; KEGG R00430; MetaNetX MNXR100460.
- ADP + Reduced thioredoxin => DADP + H2O + Oxidized thioredoxin in the cytosol. Ribonucleoside-diphosphate reductase (ADP) (EC 1.17.4.1), encoded by k141_123_65 or k141_22_6 or (k141_114_321 and k141_114_322) or (k141_123_65 and k141_144_18) or (k141_144_17 and k141_144_18) or (k141_144_18 and k141_210_14) or (k141_144_18 and k141_22_6) or (k141_114_321 and k141_114_322 and k141_114_323) or (k141_123_65 and k141_144_17 and k141_144_18) or (k141_144_17 and k141_144_18 and k141_22_6). KEGG R02017; MetaNetX MNXR104060.
- ATP + DAMP <=> ADP + DADP in the cytosol. Deoxyadenylate kinase (EC 2.7.4.11, 2.7.4.13, 2.7.4.3), encoded by k141_77_20. Rhea 23100, 23101; KEGG R01547; MetaNetX MNXR96117.
- ATP + DADP <=> ADP + DATP in the cytosol. Nucleoside-diphosphate kinase (ATP:dADP) (EC 2.7.4.6), encoded by k141_5_70 or k141_77_20. Rhea 27674, 27675; KEGG R01137; MetaNetX MNXR101940.
- DATP + H2O + H+ => DITP(4-) + Ammonium in the cytosol. DATP amine hydrolysis (spontaneous), spontaneous (no gene). MetaNetX MNXR97174.
- DITP(4-) + H2O => DIDP; 2'-deoxyinosine-5'-diphosphate(3-) + H+ + Phosphate in the cytosol. Nucleoside-triphosphatase (dITP), encoded by k141_114_24 or k141_78_204. Rhea 30859, 30860; MetaNetX MNXR102040.
- DITP(4-) + H2O => DIMP C10H12N4O7P + H+ + Diphosphate in the cytosol. Nucleoside triphosphate pyrophosphorylase (ditp) (EC 3.6.1.-, 3.6.1.66), encoded by k141_114_215 or k141_114_24. Rhea 28342, 28343; KEGG R03531; MetaNetX MNXR102050.
- DIMP C10H12N4O7P + H2O => Deoxyinosine + Phosphate in the cytosol. 5'-nucleotidase (dIMP), encoded by k141_114_255 or k141_147_128 or k141_46_158 or k141_53_63. Rhea 29383, 29384; MetaNetX MNXR102031.
- DATP + H2O => DAMP + H+ + Diphosphate in the cytosol. Nucleoside triphosphate pyrophosphorylase (datp) (EC 3.6.1.19, 3.6.1.9), encoded by k141_114_215 or k141_208_257. Rhea 28334, 28335; MetaNetX MNXR97173.
- DAMP + H2O => Deoxyadenosine + Phosphate in the cytosol. 5'-nucleotidase (dAMP) (EC 3.1.3.5, 3.1.3.89), encoded by k141_101_55 or k141_114_255 or k141_147_128 or k141_53_63 or k141_71_111. Rhea 29371, 29372; KEGG R02088; MetaNetX MNXR102036.
- Deoxyadenosine + H2O + H+ => Deoxyinosine + Ammonium in the cytosol. Deoxyadenosine deaminase (EC 3.5.4.4), encoded by k141_208_12 or k141_5_111. Rhea 28190, 28191; KEGG R02556; MetaNetX MNXR97076.
- ADP + Glutaredoxin (reduced) => DADP + Glutaredoxin (oxidized) + H2O in the cytosol. Ribonucleoside-diphosphate reductase (ADP) (glutaredoxin), encoded by k141_208_44 or (k141_114_321 and k141_114_322 and k141_120_44) or (k141_114_321 and k141_114_322 and k141_191_22) or (k141_114_321 and k141_114_322 and k141_208_44) or (k141_114_321 and k141_114_322 and k141_219_50). MetaNetX MNXR104061.
- GDP + Reduced thioredoxin => DGDP + H2O + Oxidized thioredoxin in the cytosol. Ribonucleoside-diphosphate reductase (GDP) (EC 1.17.4.1), encoded by k141_123_65 or k141_22_6 or (k141_114_321 and k141_114_322) or (k141_123_65 and k141_144_18) or (k141_144_17 and k141_144_18) or (k141_144_18 and k141_210_14) or (k141_144_18 and k141_22_6) or (k141_114_321 and k141_114_322 and k141_114_323) or (k141_123_65 and k141_144_17 and k141_144_18) or (k141_144_17 and k141_144_18 and k141_22_6). KEGG R02019; MetaNetX MNXR104062.
- ATP + DGMP <=> ADP + DGDP in the cytosol. Deoxyguanylate kinase (dGMP:ATP) (EC 2.7.4.12, 2.7.4.13, 2.7.4.8), encoded by k141_120_9. Rhea 12697, 12698; KEGG R02090; MetaNetX MNXR97320.
- ATP + DGDP <=> ADP + DGTP in the cytosol. Nucleoside-diphosphate kinase (ATP:dGDP) (EC 2.7.4.6), encoded by k141_5_70 or k141_77_20. Rhea 27690, 27691; KEGG R01857; MetaNetX MNXR96118.
- DGTP + H2O => DGMP + H+ + Diphosphate in the cytosol. Nucleoside triphosphate pyrophosphorylase (dgtp) (EC 3.6.1.-, 3.6.1.19, 3.6.1.9), encoded by k141_114_215 or k141_78_100. Rhea 28362, 28363; KEGG R01855; MetaNetX MNXR102049.
- DGMP + H2O => Deoxyguanosine + Phosphate in the cytosol. 5'-nucleotidase (dGMP) (EC 3.1.3.5, 3.1.3.89), encoded by k141_101_55 or k141_114_255 or k141_147_128 or k141_46_158 or k141_53_63 or k141_71_111. Rhea 29379, 29380; KEGG R01968; MetaNetX MNXR102038.
- DGTP + H2O => Deoxyguanosine + Inorganic triphosphate in the cytosol. Nucleoside triphosphate tripolyhydrolase (EC 3.1.5.1), encoded by k141_78_41. Rhea 15193, 15194; KEGG R01856; MetaNetX MNXR102057.
- GDP + Glutaredoxin (reduced) => DGDP + Glutaredoxin (oxidized) + H2O in the cytosol. Ribonucleoside-diphosphate reductase (GDP) (glutaredoxin), encoded by k141_208_44 or (k141_114_321 and k141_114_322 and k141_120_44) or (k141_114_321 and k141_114_322 and k141_191_22) or (k141_114_321 and k141_114_322 and k141_208_44) or (k141_114_321 and k141_114_322 and k141_219_50). MetaNetX MNXR104063.
- Reduced thioredoxin + UDP => DUDP + H2O + Oxidized thioredoxin in the cytosol. Ribonucleoside-diphosphate reductase (UDP) (EC 1.17.4.1), encoded by k141_114_215 or k141_123_65 or k141_22_6 or (k141_114_321 and k141_114_322) or (k141_123_65 and k141_144_18) or (k141_144_17 and k141_144_18) or (k141_144_18 and k141_210_14) or (k141_144_18 and k141_22_6) or (k141_114_321 and k141_114_322 and k141_114_323) or (k141_123_65 and k141_144_17 and k141_144_18) or (k141_144_17 and k141_144_18 and k141_22_6). KEGG R02018; MetaNetX MNXR104066.
- Glutaredoxin (reduced) + UDP => DUDP + Glutaredoxin (oxidized) + H2O in the cytosol. Ribonucleoside-diphosphate reductase (UDP) (glutaredoxin), encoded by k141_208_44 or (k141_114_321 and k141_114_322 and k141_120_44) or (k141_114_321 and k141_114_322 and k141_191_22) or (k141_114_321 and k141_114_322 and k141_208_44) or (k141_114_321 and k141_114_322 and k141_219_50). MetaNetX MNXR104067.
- ATP + Reduced thioredoxin => DATP + H2O + Oxidized thioredoxin in the cytosol. Ribonucleoside triphosphate reductase  ATP (EC 1.17.4.2), encoded by k141_101_35 or k141_123_65. KEGG R02014; MetaNetX MNXR104070.
- ATP + Flavodoxin (reduced) - obsolete => DATP + Flavodoxin (oxidized) - obsolete + H2O in the cytosol. Ribonucleoside-triphosphate reductase (ATP) (flavodoxin), encoded by (k141_101_35 and k141_114_90) or (k141_101_35 and k141_65_117) or (k141_101_35 and k141_101_36 and k141_114_90 and k141_71_91) or (k141_101_35 and k141_101_36 and k141_65_117 and k141_71_91). MetaNetX MNXR104071.
- GTP + Reduced thioredoxin => DGTP + H2O + Oxidized thioredoxin in the cytosol. Ribonucleoside triphosphate reductase  GTP (EC 1.17.4.2), encoded by k141_101_35 or k141_123_65. KEGG R02020; MetaNetX MNXR104073.
- Flavodoxin (reduced) - obsolete + GTP => DGTP + Flavodoxin (oxidized) - obsolete + H2O in the cytosol. Ribonucleoside-triphosphate reductase (GTP) (flavodoxin), encoded by (k141_101_35 and k141_114_90) or (k141_101_35 and k141_65_117) or (k141_101_35 and k141_101_36 and k141_114_90 and k141_71_91) or (k141_101_35 and k141_101_36 and k141_65_117 and k141_71_91). MetaNetX MNXR104074.

Genes: k141_101_55, k141_191_67, k141_77_111, k141_114_255, k141_208_12, k141_5_111, k141_2_7, k141_77_20, k141_123_44, k141_64_4, k141_147_71, k141_208_160, k141_77_25, k141_78_76, k141_208_376, k141_78_148, k141_114_95, k141_181_121, k141_120_40, k141_77_150, k141_144_108, k141_81_2, k141_219_112, k141_78_67, k141_81_3, k141_120_9, k141_144_182, k141_196_113, k141_196_69, k141_208_173, k141_208_174, k141_208_181, k141_208_341, k141_24_4, k141_77_109, k141_94_11, k141_94_25, k141_94_32, k141_94_33, k141_82_3, k141_144_104, k141_144_105, k141_99_7, k141_123_18, k141_78_219, k141_78_221, k141_114_215, k141_120_17, k141_147_166, k141_77_17, k141_120_7, k141_78_353, k141_114_102, k141_53_72, k141_114_104, k141_114_110, k141_114_117, k141_114_119, k141_114_105, k141_114_118, k141_53_4, k141_144_89, k141_65_139, k141_78_168, k141_216_12, k141_208_65, k141_5_70, k141_65_151, k141_147_128, k141_53_63, k141_78_230, k141_71_111, k141_77_14, k141_181_50, k141_46_158, k141_65_126, k141_181_152, k141_78_204, k141_114_24, k141_114_273, k141_114_66, k141_144_77, k141_159_46, k141_181_161, k141_46_212, k141_78_262, k141_119_4, k141_191_87, k141_120_14, k141_78_100, k141_114_321, k141_114_322, k141_208_148, k141_208_257, k141_219_107, k141_137_224, k141_78_41, k141_137_25, k141_24_5, k141_208_203, k141_191_66, k141_208_246, k141_191_69, k141_191_64, k141_123_65, k141_22_6, k141_144_18, k141_144_17, k141_210_14, k141_114_323, k141_208_44, k141_120_44, k141_191_22, k141_219_50, k141_101_35, k141_114_90, k141_65_117, k141_101_36, k141_71_91, k141_114_174, k141_78_32, k141_161_10, k141_191_65, k141_53_2

Subsystem: Nucleotide Salvage Pathway